767031.3 (emmamglass/PATHGENN): Biotin metabolism
Organism: Prevotella denticola F0289
3 reactions and 2 genes.
The model file names no subsystems; reactions are grouped by the subsystem or pathway that their identifiers have in BiGG, VMH, KEGG or MetaCyc, so a group may be only a fragment of its pathway.
Identifiers like pdn:HMPREF9137_0219 are KEGG genes, often of other species, which seem to stand in for this genome's matching genes.

reaction | equation | compartment | EC | gene rule | PMID
Biotin:CoA ligase (AMP-forming) | BIOT + ATP => Biotinyl-5-AMP + PPi | cytosol | 6.2.1.11, 6.3.4.10, 6.3.4.11 | pdn:HMPREF9137_0219 | -
Biotinyl-5'-AMP:apo-[carboxylase] ligase (AMP-forming) | Apo-[carboxylase] + Biotinyl-5-AMP <=> Holo-[carboxylase] + AMP + 2 H+ | cytosol | 6.3.4.10, 6.3.4.11, 6.3.4.15 | pdn:HMPREF9137_0219 | -
6-Carboxyhexanoyl-Coa:L-Alanine C-Carboxyhexanoyltransferase (Decarboxylating) | Pimeloyl-CoA + L-Alanine + H+ <=> 8-Amino-7-oxononanoate + CoA + CO2 | cytosol | 2.3.1.47 | pdn:HMPREF9137_1409 | -